Pathway: Metabolic pathways - Salmonella enterica subsp. enterica serovar Typhimurium SL1344 (part 4 of 10)
KEGG pathway sey01100
Organism: Salmonella enterica subsp. enterica serovar Typhimurium SL1344 (Prokaryotes > Bacteria > Enterobacteria > Salmonella)
Derived from the reference map by orthology, which does not show that the pathway is active here.

Methylcitrate cycle (module M00982, complete in this genome)
(4) (Z)-But-2-ene-1,2,3-tricarboxylate <=> (2S,3R)-3-Hydroxybutane-1,2,3-tricarboxylate. (2S,3R)-3-Hydroxybutane-1,2,3-tricarboxylate <=> (Z)-But-2-ene-1,2,3-tricarboxylate + H2O (R04425, EC 4.2.1.99). Catalysed by aconitate hydratase 2 / 2-methylisocitrate dehydratase: acnB; aconitate hydratase A / 2-methylisocitrate dehydratase: acnA.
(5) (2S,3R)-3-Hydroxybutane-1,2,3-tricarboxylate <=> Succinate. (2S,3R)-3-Hydroxybutane-1,2,3-tricarboxylate <=> Pyruvate + Succinate (R00409, EC 4.1.3.30). Catalysed by isocitrate/methylisocitrate lyase: aceA (SL1344_4119); methylisocitrate lyase: prpB (SL1344_0363).
(6) Succinate <=> Fumarate. Reaction R02164 (sdhA, sdhB, sdhC, sdhD, frdA, frdB, frdC, frdD), as in step 8 of module M00009.
(7) Fumarate <=> (S)-Malate. Reaction R01082 (orf70, fumA, fumB, SL1344_0739, SL1344_0738, fumC), as in step 9 of module M00009.
(8) (S)-Malate <=> Oxaloacetate. Reaction R00342 (mdh), as in step 10 of module M00009.

Tryptophan biosynthesis, chorismate => tryptophan (module M00023, complete in this genome)
(1) Chorismate <=> Anthranilate. Chorismate + Ammonia <=> Anthranilate + Pyruvate + H2O (R00985, EC 4.1.3.27). Catalysed by anthranilate synthase component I: trpE (SL1344_1654); anthranilate synthase/phosphoribosyltransferase: trpD (SL1344_1655). Alternatively: Chorismate + L-Glutamine <=> Anthranilate + Pyruvate + L-Glutamate (R00986, EC 4.1.3.27). Catalysed by anthranilate synthase component I: trpE; anthranilate synthase/phosphoribosyltransferase: trpD.
(2) Anthranilate <=> N-(5-Phospho-D-ribosyl)anthranilate. N-(5-Phospho-D-ribosyl)anthranilate + Diphosphate <=> Anthranilate + 5-Phospho-alpha-D-ribose 1-diphosphate (R01073, EC 2.4.2.18). Catalysed by anthranilate synthase/phosphoribosyltransferase: trpD.
(3) N-(5-Phospho-D-ribosyl)anthranilate <=> 1-(2-Carboxyphenylamino)-1-deoxy-D-ribulose 5-phosphate (R03509, EC 5.3.1.24). Catalysed by indole-3-glycerol phosphate synthase / phosphoribosylanthranilate isomerase: trpC (SL1344_1656).
(4) 1-(2-Carboxyphenylamino)-1-deoxy-D-ribulose 5-phosphate <=> Indoleglycerol phosphate. 1-(2-Carboxyphenylamino)-1-deoxy-D-ribulose 5-phosphate <=> Indoleglycerol phosphate + CO2 + H2O (R03508, EC 4.1.1.48). Catalysed by indole-3-glycerol phosphate synthase / phosphoribosylanthranilate isomerase: trpC.
(5) Indoleglycerol phosphate <=> L-Tryptophan. L-Serine + Indoleglycerol phosphate <=> L-Tryptophan + D-Glyceraldehyde 3-phosphate + H2O (R02722, EC 4.2.1.20). Catalysed by tryptophan synthase alpha chain: trpA (SL1344_1658); tryptophan synthase beta chain: trpB (SL1344_1657).

De novo pyrimidine biosynthesis, glutamine (+ PRPP) => UMP (module M00051, complete in this genome)
(1) L-Glutamine <=> Carbamoyl phosphate. 2 ATP + L-Glutamine + HCO3- + H2O <=> 2 ADP + Orthophosphate + L-Glutamate + Carbamoyl phosphate (R00575, EC 6.3.5.5). Catalysed by carbamoyl-phosphate synthase large subunit: carB (SL1344_0068); carbamoyl-phosphate synthase small subunit: carA (SL1344_0067).
(2) Carbamoyl phosphate <=> N-Carbamoyl-L-aspartate. Carbamoyl phosphate + L-Aspartate <=> Orthophosphate + N-Carbamoyl-L-aspartate (R01397, EC 2.1.3.2). Catalysed by aspartate carbamoyltransferase catalytic subunit: pyrB (SL1344_4391); aspartate carbamoyltransferase regulatory subunit: pyrI (SL1344_4390).
(3) N-Carbamoyl-L-aspartate <=> (S)-Dihydroorotate. (S)-Dihydroorotate + H2O <=> N-Carbamoyl-L-aspartate (R01993, EC 3.5.2.3). Catalysed by dihydroorotase: pyrC (SL1344_1100), SL1344_4375.
(4) (S)-Dihydroorotate <=> Orotate. (S)-Dihydroorotate + Quinone <=> Orotate + Hydroquinone (R01868, EC 1.3.5.2). Catalysed by dihydroorotate dehydrogenase: pyrD (SL1344_0998).
(5) Orotate + 5-Phospho-alpha-D-ribose 1-diphosphate <=> Orotidine 5'-phosphate. Orotidine 5'-phosphate + Diphosphate <=> Orotate + 5-Phospho-alpha-D-ribose 1-diphosphate (R01870, EC 2.4.2.10). Catalysed by orotate phosphoribosyltransferase: pyrE (SL1344_3699).
(6) Orotidine 5'-phosphate <=> UMP. Orotidine 5'-phosphate <=> UMP + CO2 (R00965, EC 4.1.1.23). Catalysed by orotidine-5'-phosphate decarboxylase: pyrF (SL1344_1639).

Glyoxylate cycle (module M00012, complete in this genome)
(1) Acetyl-CoA + Oxaloacetate <=> Citrate. Reaction R00351 (gltA, prpC), as in step 1 of module M00009.
(2) Citrate <=> cis-Aconitate. Reaction R01325 (acnA, acnB), as in step 2 of module M00009.
(3) cis-Aconitate <=> Isocitrate. Reaction R01900 (acnA, acnB), as in step 2 of module M00009.
(4) Isocitrate <=> Glyoxylate. Isocitrate <=> Succinate + Glyoxylate (R00479, EC 4.1.3.1). Catalysed by isocitrate/methylisocitrate lyase: aceA.
(5) Acetyl-CoA + Glyoxylate <=> (S)-Malate. (S)-Malate + CoA <=> Acetyl-CoA + H2O + Glyoxylate (R00472, EC 2.3.3.9). Catalysed by malate synthase: aceB (SL1344_4118).
(6) (S)-Malate <=> Oxaloacetate. Reaction R00342 (mdh), as in step 10 of module M00009.

Und-P-alpha-L-Ara4N biosynthesis, UDP-Glc => UDP-L-Ara4FN => Und-P-alpha-L-Ara4N (module M00761, complete in this genome)
(1) UDP-glucose <=> UDP-glucuronate. UDP-glucose + H2O + 2 NAD+ <=> UDP-glucuronate + 2 NADH + 2 H+ (R00286, EC 1.1.1.22). Catalysed by UDPglucose 6-dehydrogenase: udg (SL1344_2057).
(2) UDP-glucuronate <=> UDP-L-Ara4O. UDP-glucuronate + NAD+ <=> UDP-L-Ara4O + CO2 + NADH + H+ (R07658, EC 1.1.1.305). Catalysed by UDP-4-amino-4-deoxy-L-arabinose formyltransferase / UDP-glucuronic acid dehydrogenase (UDP-4-keto-hexauronic acid decarboxylating): yfbG (SL1344_2268).
(3) UDP-L-Ara4O <=> UDP-L-Ara4N. UDP-L-Ara4O + L-Glutamate <=> UDP-L-Ara4N + 2-Oxoglutarate (R07659, EC 2.6.1.87). Catalysed by UDP-4-amino-4-deoxy-L-arabinose-oxoglutarate aminotransferase: yfbE (SL1344_2266).
(4) UDP-L-Ara4N <=> UDP-L-Ara4FN. 10-Formyltetrahydrofolate + UDP-L-Ara4N <=> Tetrahydrofolate + UDP-L-Ara4FN (R07660, EC 2.1.2.13). Catalysed by UDP-4-amino-4-deoxy-L-arabinose formyltransferase / UDP-glucuronic acid dehydrogenase (UDP-4-keto-hexauronic acid decarboxylating): yfbG.
(5) UDP-L-Ara4FN <=> Undecaprenyl phosphate alpha-L-Ara4FN. UDP-L-Ara4FN + di-trans,poly-cis-Undecaprenyl phosphate <=> Undecaprenyl phosphate alpha-L-Ara4FN + UDP (R07661, EC 2.4.2.53). Catalysed by undecaprenyl-phosphate 4-deoxy-4-formamido-L-arabinose transferase: pmrF (SL1344_2267).
(6) Undecaprenyl phosphate alpha-L-Ara4FN <=> Undecaprenyl phosphate alpha-L-Ara4N. Undecaprenyl phosphate alpha-L-Ara4FN + H2O <=> Undecaprenyl phosphate alpha-L-Ara4N + Formate (R07662, EC 3.5.1.-). Catalysed by undecaprenyl phosphate-alpha-L-ara4FN deformylase: SL1344_2269.

Trehalose biosynthesis, D-glucose-1P => trehalose (module M00565, complete in this genome)
(1) D-Glucose 1-phosphate <=> ADP-glucose. ATP + D-Glucose 1-phosphate <=> Diphosphate + ADP-glucose (R00948, EC 2.7.7.27). Catalysed by glucose-1-phosphate adenylyltransferase: glgC (SL1344_3503).
(2) ADP-glucose <=> Amylose. ADP-glucose + Amylose <=> ADP + Amylose (R02421, EC 2.4.1.21). Catalysed by starch synthase: glgA (SL1344_3502).
(3) Amylose <=> Starch (R02110, EC 2.4.1.18). Catalysed by 1,4-alpha-glucan branching enzyme: glgB (SL1344_3505).
(4) Starch <=> Maltodextrin. Starch + n H2O <=> (n+1) Maltodextrin (R11261, EC 3.2.1.68). Catalysed by isoamylase: SL1344_1488.
(5) Maltodextrin <=> 1-alpha-D-[(1->4)-alpha-D-Glucosyl](n-1)-alpha-D-glucopyranoside (R01824, EC 5.4.99.15). Catalysed by (1->4)-alpha-D-glucan 1-alpha-D-glucosylmutase: SL1344_1489.
(6) 1-alpha-D-[(1->4)-alpha-D-Glucosyl](n-1)-alpha-D-glucopyranoside <=> alpha,alpha-Trehalose. 1-alpha-D-[(1->4)-alpha-D-Glucosyl](n-1)-alpha-D-glucopyranoside + H2O <=> alpha,alpha-Trehalose + Maltodextrin (R11256, EC 3.2.1.141). Catalysed by maltooligosyltrehalose trehalohydrolase: SL1344_1490.

Pyrimidine deoxyribonucleotide biosynthesis, UDP => dTTP (module M00938, complete in this genome)
(1) UDP <=> dUDP. Reaction R02018 (nrdA, nrdE, nrdB, nrdF), as in step 7 of module M00053.
(2) dUDP <=> dUTP. Reaction R02331 (ndk), as in step 8 of module M00053.
(3) dUTP <=> dUMP. dUTP + H2O <=> dUMP + Diphosphate (R02100, EC 3.6.1.23). Catalysed by dUTP diphosphatase: dut (SL1344_3697).
(4) dUMP <=> dTMP. dUMP + 5,10-Methylenetetrahydrofolate <=> Dihydrofolate + dTMP (R02101, EC 2.1.1.45). Catalysed by thymidylate synthase: thyA (SL1344_2979).
(5) dTMP <=> dTDP. ATP + dTMP <=> ADP + dTDP (R02094, EC 2.7.4.9). Catalysed by dTMP kinase: tmk (SL1344_1137).
(6) dTDP <=> dTTP. ATP + dTDP <=> ADP + dTTP (R02093, EC 2.7.4.6). Catalysed by nucleoside-diphosphate kinase: ndk.

Ornithine biosynthesis, glutamate => ornithine (module M00028, complete in this genome)
(1) L-Glutamate <=> N-Acetyl-L-glutamate. Acetyl-CoA + L-Glutamate <=> CoA + N-Acetyl-L-glutamate (R00259, EC 2.3.1.1). Catalysed by amino-acid N-acetyltransferase: argA (SL1344_2970).
(2) N-Acetyl-L-glutamate <=> N-Acetyl-L-glutamate 5-phosphate. ATP + N-Acetyl-L-glutamate <=> ADP + N-Acetyl-L-glutamate 5-phosphate (R02649, EC 2.7.2.8). Catalysed by acetylglutamate kinase: argB (SL1344_4072).
(3) N-Acetyl-L-glutamate 5-phosphate <=> N-Acetyl-L-glutamate 5-semialdehyde. N-Acetyl-L-glutamate 5-semialdehyde + Orthophosphate + NADP+ <=> N-Acetyl-L-glutamate 5-phosphate + NADPH + H+ (R03443, EC 1.2.1.38). Catalysed by N-acetyl-gamma-glutamyl-phosphate reductase: argC (SL1344_4071).
(4) N-Acetyl-L-glutamate 5-semialdehyde <=> N-Acetylornithine. N-Acetylornithine + 2-Oxoglutarate <=> N-Acetyl-L-glutamate 5-semialdehyde + L-Glutamate (R02283, EC 2.6.1.11). Catalysed by acetylornithine/N-succinyldiaminopimelate aminotransferase: argDb.
(5) N-Acetylornithine <=> L-Ornithine. N-Acetylornithine + H2O <=> Acetate + L-Ornithine (R00669, EC 3.5.1.16). Catalysed by acetylornithine deacetylase: argE (SL1344_4070).

Guanine ribonucleotide biosynthesis, IMP => GDP,GTP (module M00050, complete in this genome)
(1) IMP <=> Xanthosine 5'-phosphate. IMP + NAD+ + H2O <=> Xanthosine 5'-phosphate + NADH + H+ (R01130, EC 1.1.1.205). Catalysed by IMP dehydrogenase: guaB (SL1344_2472).
(2) Xanthosine 5'-phosphate <=> GMP. ATP + Xanthosine 5'-phosphate + Ammonia <=> AMP + Diphosphate + GMP (R01230, EC 6.3.5.2). Catalysed by GMP synthase (glutamine-hydrolysing): yfeJ (SL1344_2400), guaA (SL1344_2471). Alternatively: ATP + Xanthosine 5'-phosphate + L-Glutamine + H2O <=> AMP + Diphosphate + GMP + L-Glutamate (R01231, EC 6.3.5.2). Catalysed by GMP synthase (glutamine-hydrolysing): yfeJ, guaA.
(3) GMP <=> GDP. ATP + GMP <=> ADP + GDP (R00332, EC 2.7.4.8). Catalysed by guanylate kinase: gmk (SL1344_3706).
(4) GDP <=> GTP. ATP + GDP <=> ADP + GTP (R00330, EC 2.7.4.6). Catalysed by nucleoside-diphosphate kinase: ndk.

Pyrimidine ribonucleotide biosynthesis, UMP => UDP/UTP,CDP/CTP (module M00052, complete in this genome)
(1) UMP <=> UDP. ATP + UMP <=> ADP + UDP (R00158, EC 2.7.4.22). Catalysed by uridylate kinase: pyrH (SL1344_0219).
(2) UDP <=> UTP. ATP + UDP <=> ADP + UTP (R00156, EC 2.7.4.6). Catalysed by nucleoside-diphosphate kinase: ndk.
(3) UTP <=> CTP. ATP + UTP + Ammonia <=> ADP + Orthophosphate + CTP (R00571, EC 6.3.4.2). Catalysed by CTP synthase: pyrG (SL1344_2932). Alternatively: ATP + UTP + L-Glutamine + H2O <=> ADP + Orthophosphate + CTP + L-Glutamate (R00573, EC 6.3.4.2). Catalysed by CTP synthase: pyrG.
(4) CTP <=> CDP. ATP + CDP <=> ADP + CTP (R00570, EC 2.7.4.6). Catalysed by nucleoside-diphosphate kinase: ndk.

Glucuronate degradation, glucuronate => pyruvate + glyceraldehyde-3P (module M00061, complete in this genome)
(1) D-Glucuronate <=> D-Fructuronate (R01482, EC 5.3.1.12). Catalysed by glucuronate isomerase: uxaC (SL1344_3111).
(2) D-Fructuronate <=> D-Mannonate. D-Mannonate + NAD+ <=> D-Fructuronate + NADH + H+ (R02454, EC 1.1.1.57). Catalysed by fructuronate reductase: ydfI (SL1344_1438), uxuB (SL1344_3110).
(3) D-Mannonate <=> 2-Dehydro-3-deoxy-D-gluconate. D-Mannonate <=> 2-Dehydro-3-deoxy-D-gluconate + H2O (R05606, EC 4.2.1.8). Catalysed by mannonate dehydratase: uxuA (SL1344_3109); mannonate dehydratase: rspA (SL1344_1435).
(4) 2-Dehydro-3-deoxy-D-gluconate <=> 2-Dehydro-3-deoxy-6-phospho-D-gluconate. ATP + 2-Dehydro-3-deoxy-D-gluconate <=> ADP + 2-Dehydro-3-deoxy-6-phospho-D-gluconate (R01541, EC 2.7.1.45). Catalysed by 2-dehydro-3-deoxygluconokinase: kdgK (SL1344_3577).
(5) 2-Dehydro-3-deoxy-6-phospho-D-gluconate <=> Pyruvate + D-Glyceraldehyde 3-phosphate. 2-Dehydro-3-deoxy-6-phospho-D-gluconate <=> D-Glyceraldehyde 3-phosphate + Pyruvate (R05605, EC 4.1.2.14). Catalysed by 2-dehydro-3-deoxyphosphogluconate aldolase / (4S)-4-hydroxy-2-oxoglutarate aldolase: eda (SL1344_1818); 2-dehydro-3-deoxy-phosphogluconate aldolase: SL1344_3732.

ADP-LDmanHep biosynthesis, sedoheptulose-7P => ADP-LDmanHep (module M00064, complete in this genome)
(1) Sedoheptulose 7-phosphate <=> D-glycero-beta-D-manno-Heptose 7-phosphate (R05645, EC 5.3.1.28). Catalysed by D-sedoheptulose 7-phosphate isomerase: gmhA (SL1344_0306).
(2) D-glycero-beta-D-manno-Heptose 7-phosphate <=> D-glycero-beta-D-manno-Heptose 1,7-bisphosphate. ATP + D-glycero-beta-D-manno-Heptose 7-phosphate <=> ADP + D-glycero-beta-D-manno-Heptose 1,7-bisphosphate (R05646, EC 2.7.1.167). Catalysed by D-beta-D-heptose 7-phosphate kinase / D-beta-D-heptose 1-phosphate adenosyltransferase: rfaE (SL1344_3173).
(3) D-glycero-beta-D-manno-Heptose 1,7-bisphosphate <=> D-glycero-beta-D-manno-Heptose 1-phosphate. D-glycero-beta-D-manno-Heptose 1,7-bisphosphate + H2O <=> D-glycero-beta-D-manno-Heptose 1-phosphate + Orthophosphate (R05647, EC 3.1.3.82). Catalysed by D-glycero-D-manno-heptose 1,7-bisphosphate phosphatase: yaeD (SL1344_0249).
(4) D-glycero-beta-D-manno-Heptose 1-phosphate <=> ADP-D-glycero-beta-D-manno-heptose. ATP + D-glycero-beta-D-manno-Heptose 1-phosphate <=> Diphosphate + ADP-D-glycero-beta-D-manno-heptose (R05644, EC 2.7.7.70). Catalysed by D-beta-D-heptose 7-phosphate kinase / D-beta-D-heptose 1-phosphate adenosyltransferase: rfaE.
(5) ADP-D-glycero-beta-D-manno-heptose <=> ADP-L-glycero-beta-D-manno-heptose (R05176, EC 5.1.3.20). Catalysed by ADP-L-glycero-D-manno-heptose 6-epimerase: rfaD (SL1344_3676).

NAD biosynthesis, aspartate => quinolinate => NAD (module M00115, complete in this genome)
(1) L-Aspartate <=> Iminoaspartate. L-Aspartate + Oxygen <=> Iminoaspartate + Hydrogen peroxide (R00481, EC 1.4.3.16). Catalysed by L-aspartate oxidase: nadB (SL1344_2605).
(2) Iminoaspartate <=> Quinolinate. Quinolinate + 2 H2O + Orthophosphate <=> Iminoaspartate + Glycerone phosphate (R04292, EC 2.5.1.72). Catalysed by quinolinate synthase: nadA (SL1344_0733).
(3) Quinolinate <=> Nicotinate D-ribonucleotide. Nicotinate D-ribonucleotide + Diphosphate + CO2 <=> Quinolinate + 5-Phospho-alpha-D-ribose 1-diphosphate (R03348, EC 2.4.2.19). Catalysed by nicotinate-nucleotide pyrophosphorylase (carboxylating): nadC (SL1344_0145).
(4) Nicotinate D-ribonucleotide <=> Deamino-NAD+. ATP + Nicotinate D-ribonucleotide <=> Diphosphate + Deamino-NAD+ (R03005, EC 2.7.7.1, 2.7.7.18). Catalysed by nicotinate-nucleotide adenylyltransferase: nadD (SL1344_0633); HTH-type transcriptional regulator, transcriptional repressor of NAD biosynthesis genes: nadR (SL1344_4507).
(5) Deamino-NAD+ <=> NAD+. ATP + Deamino-NAD+ + Ammonia <=> AMP + Diphosphate + NAD+ (R00189, EC 6.3.1.5). Catalysed by NAD+ synthase: nadE (SL1344_1245).

Pantothenate biosynthesis, valine/L-aspartate => pantothenate (module M00119, complete in this genome)
(1) L-Valine <=> 3-Methyl-2-oxobutanoic acid. Reaction R01214 (ilvE), as in step 5 of module M00019.
(2) 3-Methyl-2-oxobutanoic acid <=> 2-Dehydropantoate. 5,10-Methylenetetrahydrofolate + 3-Methyl-2-oxobutanoic acid + H2O <=> Tetrahydrofolate + 2-Dehydropantoate (R01226, EC 2.1.2.11). Catalysed by 3-methyl-2-oxobutanoate hydroxymethyltransferase: panB (SL1344_0183).
(3) 2-Dehydropantoate <=> (R)-Pantoate. (R)-Pantoate + NADP+ <=> 2-Dehydropantoate + NADPH + H+ (R02472, EC 1.1.1.169). Catalysed by 2-dehydropantoate 2-reductase: apbA (SL1344_0428), SL1344_2535.
(4) New starting compound: L-Aspartate <=> beta-Alanine. L-Aspartate <=> beta-Alanine + CO2 (R00489, EC 4.1.1.11). Catalysed by aspartate 1-decarboxylase: panD (SL1344_0181).
(5) (R)-Pantoate + beta-Alanine <=> Pantothenate. ATP + (R)-Pantoate + beta-Alanine <=> AMP + Diphosphate + Pantothenate (R02473, EC 6.3.2.1). Catalysed by pantoate--beta-alanine ligase: panC (SL1344_0182).

Coenzyme A biosynthesis, pantothenate => CoA (module M00120, complete in this genome)
(1) Pantothenate <=> D-4'-Phosphopantothenate. ATP + Pantothenate <=> ADP + D-4'-Phosphopantothenate (R03018, EC 2.7.1.33). Catalysed by type I pantothenate kinase: coaA (SL1344_4083).
(2) D-4'-Phosphopantothenate <=> (R)-4'-Phosphopantothenoyl-L-cysteine. CTP + D-4'-Phosphopantothenate + L-Cysteine <=> CMP + Diphosphate + (R)-4'-Phosphopantothenoyl-L-cysteine (R04231, EC 6.3.2.5). Catalysed by phosphopantothenoylcysteine decarboxylase / phosphopantothenate---cysteine ligase: dfp (SL1344_3696).
(3) (R)-4'-Phosphopantothenoyl-L-cysteine <=> Pantetheine 4'-phosphate. (R)-4'-Phosphopantothenoyl-L-cysteine <=> Pantetheine 4'-phosphate + CO2 (R03269, EC 4.1.1.36). Catalysed by phosphopantothenoylcysteine decarboxylase / phosphopantothenate---cysteine ligase: dfp.
(4) Pantetheine 4'-phosphate <=> Dephospho-CoA. ATP + Pantetheine 4'-phosphate <=> Diphosphate + Dephospho-CoA (R03035, EC 2.7.7.3). Catalysed by pantetheine-phosphate adenylyltransferase: coaD (SL1344_3691).
(5) Dephospho-CoA <=> CoA. ATP + Dephospho-CoA <=> ADP + CoA (R00130, EC 2.7.1.24). Catalysed by dephospho-CoA kinase: coaE (SL1344_0140).

Biotin biosynthesis, pimeloyl-ACP/CoA => biotin (module M00123, complete in this genome)
(1) Pimeloyl-[acyl-carrier protein] <=> 8-Amino-7-oxononanoate. Pimeloyl-[acyl-carrier protein] + L-Alanine <=> 8-Amino-7-oxononanoate + Acyl-carrier protein + CO2 (R10124, EC 2.3.1.47). Catalysed by 8-amino-7-oxononanoate synthase: bioF (SL1344_0772).
(2) New starting compound: Pimeloyl-CoA <=> 8-Amino-7-oxononanoate. Pimeloyl-CoA + L-Alanine <=> 8-Amino-7-oxononanoate + CoA + CO2 (R03210, EC 2.3.1.47). Catalysed by 8-amino-7-oxononanoate synthase: bioF.
(3) 8-Amino-7-oxononanoate <=> 7,8-Diaminononanoate. S-Adenosyl-L-methionine + 8-Amino-7-oxononanoate <=> S-Adenosyl-4-methylthio-2-oxobutanoate + 7,8-Diaminononanoate (R03231, EC 2.6.1.62). Catalysed by adenosylmethionine---8-amino-7-oxononanoate aminotransferase: bioA (SL1344_0770).
(4) 7,8-Diaminononanoate <=> Dethiobiotin. ATP + 7,8-Diaminononanoate + CO2 <=> ADP + Orthophosphate + Dethiobiotin (R03182, EC 6.3.3.3). Catalysed by dethiobiotin synthetase: bioDa (SL1344_0774), bioDb (SL1344_1419).
(5) Dethiobiotin <=> Biotin. Dethiobiotin + Sulfur donor + 2 S-Adenosyl-L-methionine + 2 e- + 2 H+ <=> Biotin + 2 L-Methionine + 2 5'-Deoxyadenosine (R01078, EC 2.8.1.6). Catalysed by biotin synthase: bioB (SL1344_0771).

Homoprotocatechuate degradation, homoprotocatechuate => 2-oxohept-3-enedioate (module M00533, complete in this genome)
(1) 3,4-Dihydroxyphenylacetate <=> 2-Hydroxy-5-carboxymethylmuconate semialdehyde. 3,4-Dihydroxyphenylacetate + Oxygen <=> 2-Hydroxy-5-carboxymethylmuconate semialdehyde (R03303, EC 1.13.11.15). Catalysed by 3,4-dihydroxyphenylacetate 2,3-dioxygenase: hpaD (SL1344_1042).
(2) 2-Hydroxy-5-carboxymethylmuconate semialdehyde <=> 5-Carboxymethyl-2-hydroxymuconate. 2-Hydroxy-5-carboxymethylmuconate semialdehyde + NAD+ + H2O <=> 5-Carboxymethyl-2-hydroxymuconate + NADH + H+ (R04418, EC 1.2.1.60). Catalysed by 5-carboxymethyl-2-hydroxymuconic-semialdehyde dehydrogenase: hpaE (SL1344_1041).
(3) 5-Carboxymethyl-2-hydroxymuconate <=> 5-Carboxy-2-oxohept-3-enedioate (R04379, EC 5.3.3.10). Catalysed by 5-carboxymethyl-2-hydroxymuconate isomerase: hpaF (SL1344_1043).
(4) 5-Carboxy-2-oxohept-3-enedioate <=> 2-Hydroxyhepta-2,4-dienedioate. 5-Carboxy-2-oxohept-3-enedioate <=> 2-Hydroxyhepta-2,4-dienedioate + CO2 (R04380, EC 4.1.1.68). Catalysed by 5-oxopent-3-ene-1,2,5-tricarboxylate decarboxylase / 2-hydroxyhepta-2,4-diene-1,7-dioate isomerase: hpaG (SL1344_1040).
(5) 2-Hydroxyhepta-2,4-dienedioate <=> 2-Oxohept-3-enedioate. 2-Oxohept-3-enedioate <=> 2-Hydroxyhepta-2,4-dienedioate (R04134, EC 5.3.3.-). Catalysed by 5-oxopent-3-ene-1,2,5-tricarboxylate decarboxylase / 2-hydroxyhepta-2,4-diene-1,7-dioate isomerase: hpaG.

Ascorbate degradation, ascorbate => D-xylulose-5P (module M00550, complete in this genome)
(1) Ascorbate <=> L-Ascorbate 6-phosphate. Protein N(pi)-phospho-L-histidine + Ascorbate <=> Protein histidine + L-Ascorbate 6-phosphate (R07671, EC 2.7.1.194). Catalysed by ascorbate PTS system EIIA or EIIAB component: SL1344_2313, ptxA (SL1344_4318); ascorbate PTS system EIIB component: SL1344_0861, SL1344_2312, sgaB (SL1344_4317); ascorbate PTS system EIIC component: SL1344_0860, SL1344_2311, sgaT (SL1344_4316).
(2) L-Ascorbate 6-phosphate <=> 3-Dehydro-L-gulonate 6-phosphate. L-Ascorbate 6-phosphate + H2O <=> 3-Dehydro-L-gulonate 6-phosphate (R07677, EC 3.1.1.-). Catalysed by L-ascorbate 6-phosphate lactonase: yjfR (SL1344_4315).
(3) 3-Dehydro-L-gulonate 6-phosphate <=> L-Xylulose 5-phosphate. 3-Dehydro-L-gulonate 6-phosphate + H+ <=> L-Xylulose 5-phosphate + CO2 (R07125, EC 4.1.1.85). Catalysed by 3-dehydro-L-gulonate-6-phosphate decarboxylase: sgbH (SL1344_3640), sgaH (SL1344_4319).
(4) L-Xylulose 5-phosphate <=> L-Ribulose 5-phosphate. L-Ribulose 5-phosphate <=> L-Xylulose 5-phosphate (R03244, EC 5.1.3.22). Catalysed by L-ribulose-5-phosphate 3-epimerase: sgbU (SL1344_3641), sgaU (SL1344_4320).
(5) L-Ribulose 5-phosphate <=> D-Xylulose 5-phosphate (R05850, EC 5.1.3.4). Catalysed by L-ribulose-5-phosphate 4-epimerase: araD (SL1344_0101), sgbE (SL1344_3642), sgaE (SL1344_4321).

Galactonate degradation, De Ley-Doudoroff pathway, galactonate => glycerate-3P (module M00552, complete in this genome)
(1) D-Galactonate <=> 2-Dehydro-3-deoxy-D-galactonate. D-Galactonate <=> 2-Dehydro-3-deoxy-D-galactonate + H2O (R03033, EC 4.2.1.6). Catalysed by galactonate dehydratase: SL1344_2242, dgoD (SL1344_3794).
(2) 2-Dehydro-3-deoxy-D-galactonate <=> 2-Dehydro-3-deoxy-6-phospho-D-galactonate. ATP + 2-Dehydro-3-deoxy-D-galactonate <=> ADP + 2-Dehydro-3-deoxy-6-phospho-D-galactonate (R03387, EC 2.7.1.58). Catalysed by 2-dehydro-3-deoxygalactonokinase: dgoK (SL1344_3796).
(3) 2-Dehydro-3-deoxy-6-phospho-D-galactonate <=> D-Glyceraldehyde 3-phosphate. 2-Dehydro-3-deoxy-6-phospho-D-galactonate <=> Pyruvate + D-Glyceraldehyde 3-phosphate (R01064, EC 4.1.2.21). Catalysed by 2-dehydro-3-deoxyphosphogalactonate aldolase: dgoA (SL1344_3795).
(4) D-Glyceraldehyde 3-phosphate <=> 3-Phospho-D-glyceroyl phosphate. Reaction R01061 (gapA), as in step 6 of module M00001.
(5) 3-Phospho-D-glyceroyl phosphate <=> 3-Phospho-D-glycerate. Reaction R01512 (pgk), as in step 7 of module M00001.

Dissimilatory nitrate reduction, nitrate => ammonia (module M00530, complete in this genome)
(1) Nitrate <=> Nitrite. Nitrite + Acceptor + H2O <=> Nitrate + Reduced acceptor (R00798, EC 1.7.99.-). Catalysed by nitrate reductase / nitrite oxidoreductase, alpha subunit: narZ (SL1344_1508), narG (SL1344_1692); nitrate reductase / nitrite oxidoreductase, beta subunit: narY (SL1344_1509), narH (SL1344_1691); nitrate reductase gamma subunit: narV (SL1344_1511), narI (SL1344_1689); nitrate reductase (cytochrome): napA (SL1344_2229); nitrate reductase (cytochrome), electron transfer subunit: napB (SL1344_2226). Alternatively: Nitrate + Hydroquinone <=> Nitrite + Quinone + H2O (R09497, EC 1.7.5.1). Catalysed by nitrate reductase / nitrite oxidoreductase, alpha subunit: narZ, narG; nitrate reductase / nitrite oxidoreductase, beta subunit: narY, narH; nitrate reductase gamma subunit: narV, narI. Alternatively: 2 Ferrocytochrome + Nitrate <=> 2 Ferricytochrome + Nitrite + H2O (R03071, EC 1.9.6.1). Catalysed by nitrate reductase (cytochrome): napA.
(2) Nitrite <=> Ammonia. Ammonia + 3 NAD+ + 2 H2O <=> Nitrite + 3 NADH + 3 H+ (R00787, EC 1.7.1.15). Catalysed by nitrite reductase (NADH) large subunit: nirB (SL1344_3441); nitrite reductase (NADH) small subunit: nirD (SL1344_3442). Alternatively: Ammonia + 2 H2O + 6 Ferricytochrome c <=> Nitrite + 6 Ferrocytochrome c + 6 H+ (R05712, EC 1.7.2.2). Catalysed by nitrite reductase (cytochrome c-552): nrfA (SL1344_4213).

Arginine succinyltransferase pathway, arginine => glutamate (module M00879, complete in this genome)
(1) L-Arginine <=> N2-Succinyl-L-arginine. Succinyl-CoA + L-Arginine <=> CoA + N2-Succinyl-L-arginine (R00832, EC 2.3.1.109). Catalysed by arginine N-succinyltransferase: astA (SL1344_1239).
(2) N2-Succinyl-L-arginine <=> N2-Succinyl-L-ornithine. N2-Succinyl-L-arginine + 2 H2O <=> N2-Succinyl-L-ornithine + CO2 + 2 Ammonia (R04189, EC 3.5.3.23). Catalysed by succinylarginine dihydrolase: astB (SL1344_1241).
(3) N2-Succinyl-L-ornithine <=> N-Succinyl-L-glutamate 5-semialdehyde. N2-Succinyl-L-ornithine + 2-Oxoglutarate <=> N-Succinyl-L-glutamate 5-semialdehyde + L-Glutamate (R04217, EC 2.6.1.81). Catalysed by succinylornithine aminotransferase: argDa (SL1344_1238).
(4) N-Succinyl-L-glutamate 5-semialdehyde <=> N-Succinyl-L-glutamate. N-Succinyl-L-glutamate 5-semialdehyde + NAD+ + H2O <=> N-Succinyl-L-glutamate + NADH + H+ (R05049, EC 1.2.1.71). Catalysed by succinylglutamic semialdehyde dehydrogenase: astD (SL1344_1240).
(5) N-Succinyl-L-glutamate <=> L-Glutamate. N-Succinyl-L-glutamate + H2O <=> L-Glutamate + Succinate (R00411, EC 3.5.1.96). Catalysed by succinylglutamate desuccinylase: astE (SL1344_1242).

Molybdenum cofactor biosynthesis, GTP => molybdenum cofactor (module M00880, complete in this genome)
(1) GTP <=> (8S)-3',8-Cyclo-7,8-dihydroguanosine 5'-triphosphate. GTP + S-Adenosyl-L-methionine + Reduced acceptor <=> (8S)-3',8-Cyclo-7,8-dihydroguanosine 5'-triphosphate + 5'-Deoxyadenosine + L-Methionine + Acceptor (R09394, EC 4.1.99.22). Catalysed by GTP 3',8-cyclase: moaA (SL1344_0778).
(2) (8S)-3',8-Cyclo-7,8-dihydroguanosine 5'-triphosphate <=> Precursor Z. (8S)-3',8-Cyclo-7,8-dihydroguanosine 5'-triphosphate + H2O <=> Precursor Z + Diphosphate (R11372, EC 4.6.1.17). Catalysed by cyclic pyranopterin monophosphate synthase: moaC (SL1344_0780).
(3) Precursor Z <=> Molybdopterin. Precursor Z + 2 Thiocarboxy-[sulfur-carrier protein] <=> Molybdopterin + 2 Sulfur-carrier protein (R09395, EC 2.8.1.12). Catalysed by molybdopterin synthase catalytic subunit: moaE (SL1344_0782).
(4) Molybdopterin <=> Adenylated molybdopterin. ATP + Molybdopterin <=> Diphosphate + Adenylated molybdopterin (R09726, EC 2.7.7.75). Catalysed by molybdopterin adenylyltransferase: moaB (SL1344_0779); molybdopterin adenylyltransferase: mog (SL1344_0008).
(5) Adenylated molybdopterin <=> Molybdoenzyme molybdenum cofactor. Adenylated molybdopterin + Molybdate <=> Molybdoenzyme molybdenum cofactor + AMP + H2O (R09735, EC 2.10.1.1). Catalysed by molybdopterin molybdotransferase: moeA (SL1344_0822).

CDP-Abe biosynthesis, Glc-1P => CDP-Abe (module M01030, complete in this genome)
(1) D-Glucose 1-phosphate <=> CDP-glucose. CTP + D-Glucose 1-phosphate <=> Diphosphate + CDP-glucose (R00956, EC 2.7.7.33). Catalysed by glucose-1-phosphate cytidylyltransferase: rfbF (SL1344_2069).
(2) CDP-glucose <=> CDP-4-dehydro-6-deoxy-D-glucose. CDP-glucose <=> CDP-4-dehydro-6-deoxy-D-glucose + H2O (R02426, EC 4.2.1.45). Catalysed by CDP-glucose 4,6-dehydratase: rfbG (SL1344_2068).
(3) CDP-4-dehydro-6-deoxy-D-glucose <=> CDP-4-dehydro-3,6-dideoxy-D-glucose. CDP-4-dehydro-3,6-dideoxy-D-glucose + NAD+ + H2O <=> CDP-4-dehydro-6-deoxy-D-glucose + NADH + H+ (R03391, EC 1.17.1.1). Catalysed by CDP-4-dehydro-6-deoxyglucose reductase, E3: rfbI (SL1344_2070); CDP-4-dehydro-6-deoxyglucose reductase, E1: rfbH (SL1344_2067). Alternatively: CDP-4-dehydro-3,6-dideoxy-D-glucose + NADP+ + H2O <=> CDP-4-dehydro-6-deoxy-D-glucose + NADPH + H+ (R03392, EC 1.17.1.1). Catalysed by CDP-4-dehydro-6-deoxyglucose reductase, E3: rfbI; CDP-4-dehydro-6-deoxyglucose reductase, E1: rfbH.
(4) CDP-4-dehydro-3,6-dideoxy-D-glucose <=> CDP-abequose. CDP-4-dehydro-3,6-dideoxy-D-glucose + NADPH + H+ <=> CDP-abequose + NADP+ (R08711, EC 1.1.1.341). Catalysed by CDP-abequose synthase: rfbJ (SL1344_2066).

Adenine ribonucleotide biosynthesis, IMP => ADP,ATP (module M00049, complete in this genome)
(1) IMP <=> N6-(1,2-Dicarboxyethyl)-AMP. GTP + IMP + L-Aspartate <=> GDP + Orthophosphate + N6-(1,2-Dicarboxyethyl)-AMP (R01135, EC 6.3.4.4). Catalysed by adenylosuccinate synthase: purA (SL1344_4299).
(2) N6-(1,2-Dicarboxyethyl)-AMP <=> AMP. N6-(1,2-Dicarboxyethyl)-AMP <=> Fumarate + AMP (R01083, EC 4.3.2.2). Catalysed by adenylosuccinate lyase: purB.
(3) AMP <=> ADP. ATP + AMP <=> 2 ADP (R00127, EC 2.7.4.3). Catalysed by adenylate kinase: adk (SL1344_0481).
(4) ADP <=> ATP. ATP + NDP <=> ADP + Nucleoside triphosphate (R00331, EC 2.7.4.6). Catalysed by nucleoside-diphosphate kinase: ndk.

Polyamine biosynthesis, arginine => agmatine => putrescine => spermidine (module M00133, complete in this genome)
(1) L-Arginine <=> Agmatine. L-Arginine <=> Agmatine + CO2 (R00566, EC 4.1.1.19). Catalysed by arginine decarboxylase: adi (SL1344_4233); arginine decarboxylase: speA (SL1344_3062).
(2) Agmatine <=> Putrescine. Agmatine + H2O <=> Putrescine + Urea (R01157, EC 3.5.3.11). Catalysed by agmatinase: speB (SL1344_3054).
(3) New starting compound: S-Adenosyl-L-methionine <=> S-Adenosylmethioninamine. S-Adenosyl-L-methionine + H+ <=> S-Adenosylmethioninamine + CO2 (R00178, EC 4.1.1.50). Catalysed by S-adenosylmethionine decarboxylase: speD (SL1344_0166).
(4) S-Adenosylmethioninamine + Putrescine <=> Spermidine. S-Adenosylmethioninamine + Putrescine <=> 5'-Methylthioadenosine + Spermidine (R01920, EC 2.5.1.16). Catalysed by spermidine synthase: speE (SL1344_0167).

CMP-KDO biosynthesis, ribulose-5P => CMP-KDO (module M00063, complete in this genome)
(1) D-Ribulose 5-phosphate <=> D-Arabinose 5-phosphate. D-Arabinose 5-phosphate <=> D-Ribulose 5-phosphate (R01530, EC 5.3.1.13). Catalysed by arabinose-5-phosphate isomerase: yrbH (SL1344_3287).
